A KEGG organism pathway
Organism: Mannheimia varigena USDA-ARS-USMARC-1312 (Prokaryotes > Bacteria > other Gammaproteobacteria > Mannheimia)
Genes are placed on KEGG's reference pathway by orthology. The organism may not use every step.

## Reaction sequence 1 (genes listed for only part of it)
(1) Sulfate => Adenylyl sulfate. ATP + Sulfate <=> Diphosphate + Adenylyl sulfate (R00529, EC 2.7.7.4). Catalysed by sulfate adenylyltransferase subunit 1: X874_11340; sulfate adenylyltransferase subunit 2: X874_11330.
(2) Adenylyl sulfate => 3'-Phosphoadenylyl sulfate. Reaction R00509. No gene is listed for this step.
(3) 3'-Phosphoadenylyl sulfate => Sulfite. Thioredoxin + 3'-Phosphoadenylyl sulfate <=> Thioredoxin disulfide + Sulfite + Adenosine 3',5'-bisphosphate (R02021, EC 1.8.4.8). Catalysed by phosphoadenosine phosphosulfate reductase: X874_11320.
(4) Sulfite => Hydrogen sulfide. Hydrogen sulfide + 3 NADP+ + 3 H2O <=> Sulfite + 3 NADPH + 3 H+ (R00858, EC 1.8.1.2). Catalysed by sulfite reductase (NADPH) flavoprotein alpha-component: X874_11350, X874_19170; sulfite reductase (NADPH) hemoprotein beta-component: X874_11360.

## Further reactions
- Hydrogen sulfide => L-Cysteine. O-Acetyl-L-serine + Hydrogen sulfide <=> L-Cysteine + Acetate (R00897, EC 2.5.1.47). Catalysed by cysteine synthase: X874_14230.

Name of this pathway: Sulfur cycle - Mannheimia varigena USDA-ARS-USMARC-1312
KEGG pathway mvg01320
Class: Pathway map

## Modules complete in this genome
- Cysteine biosynthesis, serine => cysteine (M00021)
